One subsystem of EMBL GEMs Bradyrhizobium diazoefficiens USDA 110, a genome-scale metabolic model of Bradyrhizobium diazoefficiens USDA 110: 135 reactions and 143 genes.
The model file names no subsystems; reactions are grouped by the subsystem or pathway that their identifiers have in BiGG, VMH, KEGG or MetaCyc, so a group may be only a fragment of its pathway.

reaction | equation | compartment | EC | gene rule | PMID
4-aminobenzoate synthase | 4-amino-4-deoxychorismate => 4-Aminobenzoate + H+ + Pyruvate | cytosol | 4.1.3.38 | NP_770726.1 | -
Dihydropteroate synthase | 4-Aminobenzoate + 6-hydroxymethyl-dihydropterin pyrophosphate => Dihydropteroate + Diphosphate | cytosol | 2.5.1.15 | NP_769699.1 | -
Dihydrofolate synthase | ATP + Dihydropteroate + L-Glutamate => ADP + 7,8-Dihydrofolate + H+ + Phosphate | cytosol | 6.3.2.17 | NP_767388.1 or NP_769699.1 | -
Dihydrofolate reductase | 7,8-Dihydrofolate + H+ + NADPH <=> NADP+ + 5,6,7,8-Tetrahydrofolate | cytosol | 1.5.1.3 | NP_773150.1 | -
S-adenosylmethione:2-demthylmenaquinole methyltransferase (menaquinone 8) | 2-Demethylmenaquinol 8 + S-Adenosyl-L-methionine => S-Adenosyl-L-homocysteine + H+ + Menaquinol 8 | cytosol | 2.1.1.163 | NP_767401.1 or NP_773634.1 | -
4-amino-2-methyl-5-phosphomethylpyrimidine synthetase | 5-amino-1-(5-phospho-D-ribosyl)imidazole + H2O => 4-Amino-2-methyl-5-phosphomethylpyrimidine + 2 Formate + 4 H+ | cytosol | - | NP_773299.1 | -
Phosphomethylpyrimidine kinase | 4-Amino-2-methyl-5-phosphomethylpyrimidine + ATP => 2-Methyl-4-amino-5-hydroxymethylpyrimidine diphosphate + ADP | cytosol | 2.7.4.7 | NP_772545.1 | -
2-Methyl-4-amino-5-hydroxymethylpyrimidine diphosphatase | 2-Methyl-4-amino-5-hydroxymethylpyrimidine diphosphate + H2O => 4-Amino-2-methyl-5-phosphomethylpyrimidine + H+ + Phosphate | cytosol | - | NP_773403.1 | -
Thiamine-phosphate diphosphorylase | 2-Methyl-4-amino-5-hydroxymethylpyrimidine diphosphate + 4-Methyl-5-(2-phosphoethyl)-thiazole + H+ => Diphosphate + Thiamin monophosphate | cytosol | 2.5.1.3 | NP_773298.1 | -
Thiamine-phosphate kinase | ATP + Thiamin monophosphate => ADP + Thiamine diphosphate | cytosol | 2.7.4.16 | NP_771667.1 | -
4-amino-2-methyl-5-phosphomethylpyrimidine synthetase | 5-amino-1-(5-phospho-D-ribosyl)imidazole + H2O + NAD+ => 4-Amino-2-methyl-5-phosphomethylpyrimidine + 2 Formate + 3 H+ + NADH | cytosol | - | NP_773299.1 | -
Aspartate 1-decarboxylase | L-Aspartate + H+ => Beta-Alanine + CO2 | cytosol | 4.1.1.15 | NP_768736.1 or NP_772488.1 | -
Pantothenate synthase | Beta-Alanine + ATP + (R)-Pantoate => AMP + H+ + (R)-Pantothenate + Diphosphate | cytosol | 6.3.2.1 | NP_768268.1 or NP_768742.1 or NP_771802.1 | -
Pantothenate kinase | ATP + (R)-Pantothenate => D-4'-Phosphopantothenate + ADP + H+ | cytosol | 2.7.1.33 | NP_767296.1 | -
L-aspartate oxidase | L-Aspartate + Fumarate => H+ + Iminoaspartate + Succinate | cytosol | 1.5.99 | NP_769181.1 | -
Quinolinate synthase | Dihydroxyacetone phosphate + Iminoaspartate => 2 H2O + Phosphate + Quinolinate | cytosol | 2.5.1.72 | NP_769182.1 | -
Nicotinate-nucleotide diphosphorylase (carboxylating) | 2 H+ + 5-Phospho-alpha-D-ribose 1-diphosphate + Quinolinate => CO2 + Nicotinate D-ribonucleotide + Diphosphate | cytosol | 2.4.2.19 | NP_769180.1 or NP_773590.1 | -
L-aspartate oxidase | L-Aspartate + O2 => H+ + Hydrogen peroxide + Iminoaspartate | cytosol | 1.4.3.16 | NP_769181.1 | -
Biotin synthase (ala-L producing) | L-Cysteine + Dethiobiotin => L-Alanine + Biotin + 2 H+ | cytosol | - | NP_768735.1 | -
Alanine transaminase | L-Alanine + Pyridoxal 5'-phosphate => Pyridoxamine 5'-phosphate + Pyruvate | cytosol | - | NP_771673.1 | -
Hypothetical enyme | H2O + Pyridoxamine 5'-phosphate => Phosphate + Pyridoxamine | cytosol | 3.1.3.74 | NP_768534.1 | -
Pyridoxamine kinase | ATP + Pyridoxamine => ADP + H+ + Pyridoxamine 5'-phosphate | cytosol | 2.7.1.35 | NP_770873.1 | -
Pyridoxamine 5'-phosphate oxidase | H2O + O2 + Pyridoxamine 5'-phosphate => Hydrogen peroxide + Ammonium + Pyridoxal 5'-phosphate | cytosol | 1.4.3.5 | NP_769264.1 or NP_771587.1 | -
D-alanine transaminase | D-Alanine + Pyridoxal 5'-phosphate => Pyridoxamine 5'-phosphate + Pyruvate | cytosol | - | NP_771673.1 | -
Pyridoxal 5-phosphate phosphatase | H2O + Pyridoxal 5'-phosphate => Phosphate + Pyridoxal | cytosol | 3.1.3.74 | NP_768534.1 or NP_773403.1 | -
Pyridoxal kinase | ATP + Pyridoxal => ADP + H+ + Pyridoxal 5'-phosphate | cytosol | 2.7.1.35 | NP_770873.1 | -
Biotin synthase | Dethiobiotin + 2 Sulfur <=> Biotin + Hydrogen sulfide | cytosol | 2.8.1.6 | - | -
Biotin synthase | S-Adenosyl-L-methionine + Dethiobiotin + Sulfur => Biotin + 5'-Deoxyadenosine + H+ + L-Methionine | cytosol | 2.8.1.6 | NP_768735.1 | -
5'-deoxyadenosine nuclosidase | 5'-Deoxyadenosine + H2O => 5'-deoxyribose + Adenine | cytosol | - | - | -
Cyclic pyranopterin monophosphate synthase | GTP + H2O => Cyclic pyranopterin monophosphate + Diphosphate | cytosol | 4.1.99.18 | (NP_767178.1 and NP_771451.1) or (NP_771451.1 and NP_773379.1) | -
Molybdopterin synthase | Cyclic pyranopterin monophosphate + Cu2+ + 2 MoaD Protein with thiocarboxylate => 5 H+ + 2 MoaD Protein with carboxylate + Molybdopterin | cytosol | - | NP_774112.1 and NP_774113.1 | -
Molybdopterin synthase sulfurylase | ATP + H+ + MoaD Protein with carboxylate => MoaD Protein with bound AMP + Diphosphate | cytosol | - | - | -
MoaD sulfuration (nadh, assumed) | IscS with bound sulfur + MoaD Protein with bound AMP + NADH => AMP + IscS sulfur acceptor protein + MoaD Protein with thiocarboxylate + NAD+ | cytosol | - | - | -
ISC Cysteine desulfuration | L-Cysteine + IscS sulfur acceptor protein => L-Alanine + IscS with bound sulfur | cytosol | - | NP_768396.1 or NP_770978.1 | -
Molybdopterin adenylyltransferase | ATP + H+ + Molybdopterin => Adenylated molybdopterin + Diphosphate | cytosol | 2.7.7.75 | NP_769151.1 | -
Bis-molybdenum cofactor synthase | Molybdenum cofactor + Adenylated molybdopterin => AMP + Bis-molybdenum cofactor + Cu2+ | cytosol | - | NP_768948.1 or NP_768952.1 or NP_771465.1 | -
Bis-molybdopterin guanine dinucleotide synthase (single GDP) | Bis-molybdenum cofactor + GTP + H+ => Bis-molybdopterin mono-guanine dinucleotide + Diphosphate | cytosol | - | NP_768949.1 or NP_768950.1 or (NP_768949.1 and NP_768951.1) | -
Bis-molybdopterin guanine dinucleotide synthase | Bis-molybdopterin mono-guanine dinucleotide + GTP + H+ => Bis-molybdopterin guanine dinucleotide + Diphosphate | cytosol | - | NP_768949.1 or NP_768950.1 or (NP_768949.1 and NP_768951.1) | -
Molybdenum cofactor synthase | 2 H+ + Molybdate + Adenylated molybdopterin => AMP + Cu2+ + H2O + Molybdenum cofactor | cytosol | - | NP_768948.1 or NP_768952.1 or NP_771465.1 | -
3,4-Dihydroxy-2-butanone-4-phosphate synthase | D-Ribulose 5-phosphate => 3,4-dihydroxy-2-butanone 4-phosphate + Formate + H+ | cytosol | 4.1.99.12 | NP_769255.1 or NP_773877.1 | -
Riboflavin synthase | 4-(1-D-Ribitylamino)-5-aminouracil + 3,4-dihydroxy-2-butanone 4-phosphate => 6,7-Dimethyl-8-(1-D-ribityl)lumazine + 2 H2O + Phosphate | cytosol | 2.5.1.78 | NP_774092.1 or (NP_771670.1 and NP_774092.1) | -
Riboflavin synthase | 2 6,7-Dimethyl-8-(1-D-ribityl)lumazine => 4-(1-D-Ribitylamino)-5-aminouracil + Riboflavin | cytosol | 2.5.1.9 | NP_771669.1 or NP_771670.1 or NP_774092.1 or (NP_771670.1 and NP_774092.1) | -
Riboflavin kinase | ATP + Riboflavin => ADP + FMN + H+ | cytosol | 2.7.1.26 | NP_767436.1 or NP_774120.1 | -
FMN adenylyltransferase | ATP + FMN + H+ => FAD + Diphosphate | cytosol | 2.7.7.2 | NP_774120.1 | -
FMN reductase | FMN + H+ + NADH => Reduced FMN + NAD+ | cytosol | 1.5.1.42 | NP_772820.1 | -
1-Deoxy-D-xylulose kinase | ATP + 1-deoxy-D-xylulose => ADP + 1-deoxy-D-xylulose 5-phosphate + H+ | cytosol | 2.7.1 | NP_767759.1 or NP_772425.1 | -
1-deoxy-D-xylulose reductoisomerase | 1-deoxy-D-xylulose 5-phosphate + H+ + NADPH => 2-C-methyl-D-erythritol 4-phosphate + NADP+ | cytosol | 1.1.1.267 | NP_771495.1 | -
2-C-methyl-D-erythritol 4-phosphate cytidylyltransferase | 2-C-methyl-D-erythritol 4-phosphate + CTP + H+ => 4-(cytidine 5'-diphospho)-2-C-methyl-D-erythritol + Diphosphate | cytosol | 2.7.7.60 | - | -
4-(cytidine 5'-diphospho)-2-C-methyl-D-erythritol kinase | 4-(cytidine 5'-diphospho)-2-C-methyl-D-erythritol + ATP => 2-phospho-4-(cytidine 5'-diphospho)-2-C-methyl-D-erythritol + ADP + H+ | cytosol | 2.7.1.148 | NP_769166.1 | -
2-C-methyl-D-erythritol 2,4-cyclodiphosphate synthase | 2-phospho-4-(cytidine 5'-diphospho)-2-C-methyl-D-erythritol => 2-C-methyl-D-erythritol 2,4-cyclodiphosphate + CMP | cytosol | 4.6.1.12 | NP_771125.1 | -
2C-methyl-D-erythritol 2,4 cyclodiphosphate dehydratase | 2-C-methyl-D-erythritol 2,4-cyclodiphosphate + NADH => 1-hydroxy-2-methyl-2-(E)-butenyl 4-diphosphate + H2O + NAD+ | cytosol | - | NP_767576.1 or NP_769634.1 | -
1-hydroxy-2-methyl-2-(E)-butenyl 4-diphosphate reductase (dmpp) | H+ + 1-hydroxy-2-methyl-2-(E)-butenyl 4-diphosphate + NADH => Dimethylallyl diphosphate + H2O + NAD+ | cytosol | 1.17.1.2 | NP_767380.1 or NP_769647.1 | -
Dimethylallyltranstransferase | Dimethylallyl diphosphate + Isopentenyl diphosphate => Geranyl diphosphate + Diphosphate | cytosol | 2.5.1.1 | NP_767586.1 or NP_768788.1 or NP_769171.1 | -
Geranyltranstransferase | Geranyl diphosphate + Isopentenyl diphosphate => Farnesyl diphosphate + Diphosphate | cytosol | 2.5.1.10 | NP_767586.1 or NP_768788.1 or NP_769171.1 or NP_769642.1 | -
Heme O synthase | Farnesyl diphosphate + H2O + Protoheme => Heme O + Diphosphate | cytosol | 2.5.1.- | NP_767812.1 | -
Octaprenyl pyrophosphate synthase | Farnesyl diphosphate + 5 Isopentenyl diphosphate => All-trans-Octaprenyl diphosphate + 5 Diphosphate | cytosol | 2.5.1.90 | NP_769171.1 | -
1,4-dihydroxy-2-naphthoate octaprenyltransferase | 1,4-Dihydroxy-2-naphthoate + All-trans-Octaprenyl diphosphate => 2-Demethylmenaquinone 8 + CO2 + H+ + Diphosphate | cytosol | - | - | -
S-adenosylmethione:2-demethylmenaquinone methyltransferase | 2-Demethylmenaquinone 8 + S-Adenosyl-L-methionine => S-Adenosyl-L-homocysteine + H+ + Menaquinone 8 | cytosol | - | NP_766770.1 or NP_767401.1 | -
Hydroxybenzoate octaprenyltransferase | 4-Hydroxybenzoate + All-trans-Octaprenyl diphosphate => 3-Octaprenyl-4-hydroxybenzoate + Diphosphate | cytosol | 2.5.1.39 | - | -
Octaprenyl-hydroxybenzoate decarboxylase | 3-Octaprenyl-4-hydroxybenzoate + H+ => 2-Octaprenylphenol + CO2 | cytosol | 4.1.1.98 | NP_770170.1 or NP_774269.1 or (NP_770170.1 and NP_774269.1) | -
2-Octaprenylphenol hydroxylase | 2-Octaprenylphenol + 0.5 O2 => 2-Octaprenyl-6-hydroxyphenol | cytosol | - | NP_767400.1 | -
Undecaprenyl diphosphate synthase | Farnesyl diphosphate + 8 Isopentenyl diphosphate => 8 Diphosphate + Undecaprenyl diphosphate | cytosol | 2.5.1, 2.5.1.31, 2.5.1. | NP_767492.1 or NP_771497.1 | -
1-hydroxy-2-methyl-2-(E)-butenyl 4-diphosphate reductase (ipdp) | H+ + 1-hydroxy-2-methyl-2-(E)-butenyl 4-diphosphate + NADH => H2O + Isopentenyl diphosphate + NAD+ | cytosol | 1.17.1.2 | NP_767380.1 or NP_769647.1 | -
Pyridoxine 5'-phosphate synthase | 1-deoxy-D-xylulose 5-phosphate + NAD+ + O-Phospho-4-hydroxy-L-threonine => CO2 + H+ + 2 H2O + NADH + Pyridoxine 5'-phosphate + Phosphate | cytosol | - | NP_770743.1 and NP_771704.1 | -
Pyridoxine 5'-phosphate oxidase | O2 + Pyridoxine 5'-phosphate => Hydrogen peroxide + Pyridoxal 5'-phosphate | cytosol | 1.4.3.5 | NP_769264.1 or NP_771587.1 | -
Pyridoxine 5-phosphate phosphatase | H2O + Pyridoxine 5'-phosphate => Phosphate + Pyridoxine | cytosol | 3.1.3.74 | NP_768534.1 or NP_773403.1 | -
Pyridoxine kinase | ATP + Pyridoxine => ADP + H+ + Pyridoxine 5'-phosphate | cytosol | 2.7.1.35 | NP_770873.1 | -
Thiazole phosphate synthesis | ATP + L-Cysteine + 1-deoxy-D-xylulose 5-phosphate + L-Tyrosine => 4-Methyl-5-(2-phosphoethyl)-thiazole + L-Alanine + AMP + CO2 + H+ + H2O + Diphosphate + 4-Hydroxy-benzyl alcohol | cytosol | - | NP_771667.1 or NP_773297.1 | -
Erythrose 4-phosphate dehydrogenase | D-Erythrose 4-phosphate + H2O + NAD+ <=> 4-Phospho-D-erythronate + 2 H+ + NADH | cytosol | 1.2.1.72 | NP_768163.1 | -
Erythronate 4-phosphate (4per) dehydrogenase | 4-Phospho-D-erythronate + NAD+ <=> H+ + NADH + 2-Oxo-3-hydroxy-4-phosphobutanoate | cytosol | 1.1.1.290 | NP_771198.1 | -
O-Phospho-4-hydroxy-L-threonine:2-oxoglutarate aminotransferase | L-Glutamate + 2-Oxo-3-hydroxy-4-phosphobutanoate <=> 2-Oxoglutarate + O-Phospho-4-hydroxy-L-threonine | cytosol | 2.6.1.52 | - | -
4-Hydroxy-L-threonine synthase | H2O + O-Phospho-4-hydroxy-L-threonine => 4-Hydroxy-L-threonine + Phosphate | cytosol | 4.2.3.1 | NP_767821.1 | -
4-Hydroxy-L-threonine kinase | 4-Hydroxy-L-threonine + ATP => ADP + H+ + O-Phospho-4-hydroxy-L-threonine | cytosol | 2.7.1 | - | -
FAD reductase | FAD + H+ + NADH => FADH2 + NAD+ | cytosol | 1.5.1.45 | NP_770079.1 | -
GDP diphosphokinase | ATP + GDP => AMP + H+ + Guanosine 3',5'-bis(diphosphate) | cytosol | 2.7.6.5 | NP_771705.1 | -
Guanosine-3',5'-bis(diphosphate) 3'-diphosphatase | H2O + Guanosine 3',5'-bis(diphosphate) => GDP + Diphosphate | cytosol | 3.1.7.2 | NP_768096.1 or NP_771134.1 | -
Gamma-glutamylcysteine synthetase | ATP + L-Cysteine + L-Glutamate => ADP + Gamma-L-Glutamyl-L-cysteine + H+ + Phosphate | cytosol | 6.3.2.2 | - | -
Glutathione synthetase | ATP + Gamma-L-Glutamyl-L-cysteine + Glycine => ADP + Reduced glutathione + H+ + Phosphate | cytosol | 6.3.2.3 | NP_767308.1 | -
Formaldehyde glutathione ligase (spontaneous) | Formaldehyde + Reduced glutathione <=> Hydroxymethylglutathione | cytosol | 4.4.1.22 | none (spontaneous) | -
Formaldehyde dehydrogenase | Hydroxymethylglutathione + NAD+ <=> S-Formylglutathione + H+ + NADH | cytosol | 1.1.1, 1.1.1.284 | NP_772855.1 | -
S-Formylglutathione hydralase | S-Formylglutathione + H2O => Formate + Reduced glutathione + H+ | cytosol | 3.1.2.12 | NP_772826.1 | -
Glutathione oxidoreductase | Oxidized glutathione + H+ + NADPH <=> 2 Reduced glutathione + NADP+ | cytosol | 1.8.1.7 | NP_770397.1 | -
Glutathione hydralase (periplasmic) | Reduced glutathione + H2O => Cys-Gly + L-Glutamate | periplasm | 3.4.19, 3.4.19.13 | NP_768869.1 or NP_773796.1 | -
GTP cyclohydrolase I | GTP + H2O => 2-Amino-4-hydroxy-6-(erythro-1,2,3-trihydroxypropyl)dihydropteridine triphosphate + Formate + H+ | cytosol | 3.5.4.16 | NP_771436.1 or NP_772162.1 | -
Dihydroneopterin triphosphate pyrophosphatase | 2-Amino-4-hydroxy-6-(erythro-1,2,3-trihydroxypropyl)dihydropteridine triphosphate + H2O => Dihydroneopterin monophosphate + H+ + Diphosphate | cytosol | 3.6.1.67 | NP_766847.1 or NP_766882.1 or NP_767076.1 or NP_769213.1 or NP_769409.1 or NP_771769.1 | -
Dihydroneopterin monophosphate dephosphorylase | Dihydroneopterin monophosphate + H2O => Dihydroneopterin + Phosphate | cytosol | 3.6.1.- | NP_766882.1 or NP_767076.1 or NP_769409.1 | -
Dihydroneopterin aldolase reversible | Dihydroneopterin <=> 6-hydroxymethyl dihydropterin + Glycolaldehyde | cytosol | 4.1.2.25 | NP_769698.1 | -
6-hydroxymethyl-dihydropterin pyrophosphokinase | 6-hydroxymethyl dihydropterin + ATP => 6-hydroxymethyl-dihydropterin pyrophosphate + AMP + H+ | cytosol | 2.7.6.3 | NP_769697.1 | -
GTP cyclohydrolase II (25drapp) | GTP + 3 H2O => 2,5-Diamino-6-(ribosylamino)-4-(3H)-pyrimidinone 5'-phosphate + Formate + 2 H+ + Diphosphate | cytosol | 3.5.4.25 | NP_769255.1 or NP_773877.1 | -
Diaminohydroxyphosphoribosylaminopryrimidine deaminase (25drapp) | 2,5-Diamino-6-(ribosylamino)-4-(3H)-pyrimidinone 5'-phosphate + H+ + H2O => 5-Amino-6-(5'-phosphoribosylamino)uracil + Ammonium | cytosol | 3.5.4.26 | NP_771671.1 | -
5-amino-6-(5-phosphoribosylamino)uracil reductase | 5-Amino-6-(5'-phosphoribosylamino)uracil + H+ + NADPH => 5-Amino-6-(5'-phosphoribitylamino)uracil + NADP+ | cytosol | 1.1.1.193 | NP_771671.1 | -
Pyrimidine phosphatase | 5-Amino-6-(5'-phosphoribitylamino)uracil + H2O => 4-(1-D-Ribitylamino)-5-aminouracil + Phosphate | cytosol | 3.1.3.- | - | -
GTP diphosphokinase | ATP + GTP => AMP + Guanosine 3'-diphosphate 5'-triphosphate + H+ | cytosol | 2.7.6.5 | NP_768096.1 or NP_771705.1 | -
Guanosine 3'-diphosphate 5'-triphosphate 3'-diphosphatase | Guanosine 3'-diphosphate 5'-triphosphate + H2O => GTP + Diphosphate | cytosol | 3.1.7.2 | NP_771134.1 | -
Hydroxymethylpyrimidine kinase (ATP) | 4-Amino-5-hydroxymethyl-2-methylpyrimidine + ATP => 4-Amino-2-methyl-5-phosphomethylpyrimidine + ADP + H+ | cytosol | 2.7.1.49 | NP_770873.1 or NP_772545.1 | -
Isochorismate synthase | Chorismate <=> Isochorismate | cytosol | 5.4.4.2 | - | -
Lipoyl(octanoyl) transferase | H+ + Octanoyl-ACP (n-C8:0ACP) => Acyl carrier protein + Octanoate (protein bound) | cytosol | - | NP_771897.1 | -
Lipoate synthase | [4Fe-4S] iron-sulfur cluster + 2 S-Adenosyl-L-methionine + H+ + NAD+ + Octanoate (protein bound) => [2Fe-2S] iron-sulfur cluster + 2 5'-Deoxyadenosine + 2 Fe2+ + Lipoate (protein bound) + 2 L-Methionine + NADH | cytosol | - | NP_771117.1 | -
Biotin synthase | [2Fe-2S] iron-sulfur cluster + S-Adenosyl-L-methionine + Dethiobiotin => [2Fe-1S] desulfurated iron-sulfur cluster + Biotin + 5'-Deoxyadenosine + H+ + L-Methionine | cytosol | - | NP_768735.1 | -
SUF [2Fe-2S] regeneration | [2Fe-1S] desulfurated iron-sulfur cluster + ATP + H2O + SufBCD scaffold complex + SufSE with bound sulfur => ADP + 5 H+ + Phosphate + SufBCD with bound [2Fe-2S] cluster + SufSE sulfur acceptor complex | cytosol | - | (NP_769709.1 and NP_770979.1 and NP_770980.1 and NP_770981.1 and NP_770982.1) or (NP_769709.1 and NP_770979.1 and NP_770980.1 and NP_770981.1 and NP_771370.1) | -
SUF [2Fe-2S] Synthesis II | ATP + FADH2 + 2 Fe2+ + H2O + SufBCD with bound [2Fe-2S] cluster + 2 SufSE with bound sulfur => ADP + FAD + 7 H+ + Phosphate + SufBCD with two bound [2Fe-2S] clusters + 2 SufSE sulfur acceptor complex | cytosol | - | - | -
SUF [4Fe-4S] Reduction | FADH2 + 2 H+ + SufBCD with two bound [2Fe-2S] clusters => FAD + SufBCD with bound [4Fe-4S] cluster | cytosol | - | NP_770979.1 and NP_770980.1 and NP_770981.1 | -
SUF [4Fe-4S] Transfer | 4 H+ + SufBCD with bound [4Fe-4S] cluster => [4Fe-4S] iron-sulfur cluster + SufBCD scaffold complex | cytosol | - | - | -
SUF Cysteine desulfuration | L-Cysteine + SufSE sulfur acceptor complex => L-Alanine + SufSE with bound sulfur | cytosol | - | (NP_769709.1 and NP_770982.1) or (NP_769709.1 and NP_771370.1) | -
Ferrochelatase | Fe2+ + Protoporphyrin => 2 H+ + Protoheme | cytosol | 4.99.1.1 | NP_774392.1 | -
Sirohydrochlorin ferrochelatase | Fe2+ + Sirohydrochlorin => 3 H+ + Siroheme | cytosol | 4.99.1.4 | NP_768117.1 or NP_769913.1 | -
3-methyl-2-oxobutanoate hydroxymethyltransferase | 3-Methyl-2-oxobutanoate + H2O + 5,10-Methylenetetrahydrofolate => 2-Dehydropantoate + 5,6,7,8-Tetrahydrofolate | cytosol | 2.1.2.11 | NP_768741.1 or NP_770688.1 | -
2-dehydropantoate 2-reductase | 2-Dehydropantoate + H+ + NADPH => NADP+ + (R)-Pantoate | cytosol | 1.1.1.169 | NP_769787.1 or NP_773036.1 | -
NAD diphosphatase | H2O + NAD+ => AMP + 2 H+ + NMN | cytosol | 3.6.1.9 | NP_773231.1 or NP_774763.1 | -
NMN nucleosidase | H2O + NMN => H+ + Nicotinamide + Alpha-D-Ribose 5-phosphate | cytosol | 3.2.2.14 | - | -
Nicotinamidase | H2O + Nicotinamide => Nicotinate + Ammonium | cytosol | 3.5.1.19 | NP_771189.1 or NP_772791.1 or NP_774681.1 | -
Nicotinic acid mononucleotide pyrophosphorylase | ATP + H2O + Nicotinate + 5-Phospho-alpha-D-ribose 1-diphosphate => ADP + Nicotinate D-ribonucleotide + Phosphate + Diphosphate | cytosol | 6.3.4.21 | NP_768967.1 | -
NAD kinase | ATP + NAD+ => ADP + H+ + NADP+ | cytosol | 2.7.1.23 | NP_772155.2 | -
NAD nucleosidase | H2O + NAD+ => ADPribose + H+ + Nicotinamide | cytosol | 3.5.1.- | - | -
NAD synthase (nh3) | ATP + Deamino-NAD+ + Ammonium => AMP + H+ + NAD+ + Diphosphate | cytosol | 6.3.1.5 | NP_770420.1 | -
Nmn hydrolysis | H2O + NMN => Phosphate + N Ribosylnicotinamide C11H15N2O5 | extracellular space | 3.1.3.5 | NP_769122.1 | -
Phosphopantothenoylcysteine decarboxylase | N-((R)-4-Phosphopantothenoyl)-L-cysteine + H+ => CO2 + Pantetheine 4'-phosphate | cytosol | 4.1.1.36 | NP_767399.2 | -
Pantetheine-phosphate adenylyltransferase | ATP + H+ + Pantetheine 4'-phosphate => Dephospho-CoA + Diphosphate | cytosol | 2.7.7.3 | NP_771333.1 | -
Dephospho-CoA kinase | ATP + Dephospho-CoA => ADP + CoA + H+ | cytosol | 2.7.1.24 | NP_767279.1 | -
Ribosylnicotinamide kinase | ATP + N Ribosylnicotinamide C11H15N2O5 => ADP + H+ + NMN | cytosol | 2.7.1.22 | NP_770924.1 | -
O-succinylbenzoate-CoA synthase | 2-Succinyl-6-hydroxy-2,4-cyclohexadiene-1-carboxylate => H2O + O-Succinylbenzoate | cytosol | 4.2.1.113 | NP_772989.1 | -
O-succinylbenzoate-CoA ligase | ATP + CoA + O-Succinylbenzoate => AMP + Diphosphate + O-Succinylbenzoyl-CoA | cytosol | 6.2.1.26 | NP_767620.1 or NP_772927.1 or NP_774423.1 | -
Naphthoate synthase | O-Succinylbenzoyl-CoA => CoA + 1,4-Dihydroxy-2-naphthoate | cytosol | 4.1.3.36 | NP_772683.1 | -
Coproporphyrinogen oxidase (O2 required) | Coproporphyrinogen III + 2 H+ + O2 => 2 CO2 + 2 H2O + Protoporphyrinogen IX | cytosol | 1.3.3.3 | NP_769121.1 or NP_774949.1 | -
Protoporphyrinogen oxidase (aerobic) | 1.5 O2 + Protoporphyrinogen IX => 3 H2O + Protoporphyrin | cytosol | 1.3.3.4 | NP_766859.1 or NP_767276.1 or NP_772048.1 | -
Oxygen Independent coproporphyrinogen-III oxidase | 2 S-Adenosyl-L-methionine + Coproporphyrinogen III => 2 CO2 + 2 5'-Deoxyadenosine + 2 L-Methionine + Protoporphyrinogen IX | cytosol | 1.3.99.22 | NP_767312.1 or NP_773726.1 | -
Glutamate-1-semialdehyde aminotransferase | L-Glutamate 1-semialdehyde <=> 5-Amino-4-oxopentanoate | cytosol | 5.4.3.8 | NP_770192.1 | -
Porphobilinogen synthase | 2 5-Amino-4-oxopentanoate => H+ + 2 H2O + Porphobilinogen | cytosol | 4.2.1.24 | NP_771677.2 | -
Hydroxymethylbilane synthase | H2O + 4 Porphobilinogen => Hydroxymethylbilane + 4 Ammonium | cytosol | 4.3.1.8 | NP_769038.1 | -
Uroporphyrinogen-III synthase | Hydroxymethylbilane => H2O + Uroporphyrinogen III | cytosol | 4.2.1.75 | NP_767206.1 or NP_769913.1 | -
Uroporphyrinogen methyltransferase | 2 S-Adenosyl-L-methionine + Uroporphyrinogen III => 2 S-Adenosyl-L-homocysteine + Dihydrosirohydrochlorin + H+ | cytosol | 2.1.1.107 | NP_768117.1 or NP_769913.1 | -
Sirohydrochlorin dehydrogenase (NAD) | Dihydrosirohydrochlorin + NAD+ => H+ + NADH + Sirohydrochlorin | cytosol | 1.3.1.76 | NP_768117.1 or NP_769913.1 | -
Uroporphyrinogen decarboxylase (uroporphyrinogen III) | 4 H+ + Uroporphyrinogen III => 4 CO2 + Coproporphyrinogen III | cytosol | 4.1.1.37 | NP_769039.1 | -
Glutamyl-tRNA reductase | L-Glutamyl-tRNA(Glu) + H+ + NADPH => L-Glutamate 1-semialdehyde + NADP+ + TRNA (Glu) | cytosol | 1.2.1.70 | - | -
Glutamyl-tRNA synthetase | ATP + L-Glutamate + TRNA (Glu) => AMP + L-Glutamyl-tRNA(Glu) + Diphosphate | cytosol | 6.1.1.24 | NP_768012.1 or NP_771478.1 | -

Genes: NP_773403.1, NP_767821.1, NP_770726.1, NP_771673.1, NP_767401.1, NP_773634.1, NP_766770.1, NP_773299.1, NP_771671.1, NP_768736.1, NP_772488.1, NP_769181.1, NP_768948.1, NP_768952.1, NP_771465.1, NP_768949.1, NP_768950.1, NP_768951.1, NP_768735.1, NP_769166.1, NP_767178.1, NP_771451.1, NP_773379.1, NP_769121.1, NP_774949.1, NP_767312.1, NP_773726.1, NP_769255.1, NP_773877.1, NP_773150.1, NP_767388.1, NP_769699.1, NP_769698.1, NP_767586.1, NP_768788.1, NP_769171.1, NP_767380.1, NP_769647.1, NP_766882.1, NP_767076.1, NP_769409.1, NP_766847.1, NP_769213.1, NP_771769.1, NP_767279.1, NP_769787.1, NP_773036.1, NP_771495.1, NP_767759.1, NP_772425.1, NP_768163.1, NP_770079.1, NP_772855.1, NP_774392.1, NP_774120.1, NP_772820.1, NP_770192.1, NP_771705.1, NP_771134.1, NP_768012.1, NP_771478.1, NP_769642.1, NP_770397.1, NP_768869.1, NP_773796.1, NP_767308.1, NP_771436.1, NP_772162.1, NP_768096.1, NP_767812.1, NP_769038.1, NP_770873.1, NP_772545.1, NP_769697.1, NP_768534.1, NP_768396.1, NP_770978.1, NP_771897.1, NP_771117.1, NP_767576.1, NP_769634.1, NP_771125.1, NP_768741.1, NP_770688.1, NP_769151.1, NP_774112.1, NP_774113.1, NP_773231.1, NP_774763.1, NP_772155.2, NP_770420.1, NP_768967.1, NP_769122.1, NP_771189.1, NP_772791.1, NP_774681.1, NP_769180.1, NP_773590.1, NP_772683.1, NP_770170.1, NP_774269.1, NP_767400.1, NP_768268.1, NP_768742.1, NP_771802.1, NP_769264.1, NP_771587.1, NP_770743.1, NP_771704.1, NP_771198.1, NP_767296.1, NP_771677.2, NP_767399.2, NP_766859.1, NP_767276.1, NP_772048.1, NP_771333.1, NP_769182.1, NP_767436.1, NP_774092.1, NP_771670.1, NP_771669.1, NP_770924.1, NP_769709.1, NP_770979.1, NP_770980.1, NP_770981.1, NP_770982.1, NP_771370.1, NP_772826.1, NP_768117.1, NP_769913.1, NP_767620.1, NP_772927.1, NP_774423.1, NP_772989.1, NP_771667.1, NP_773297.1, NP_773298.1, NP_767492.1, NP_771497.1, NP_767206.1, NP_769039.1

Subsystem: Cofactor and Prosthetic Group Biosynthesis